One subsystem of Alcanivorax-pacificus (paromita98/RECONSTRUCTION-OF-GENOME-SCALE-METABOLIC-MODEL), a genome-scale metabolic model of Isoalcanivorax pacificus: 11 reactions and 2 genes.

1. D-Ribulose-5-phosphate 3-epimerase, EC 5.1.3.1
   D-Ribulose5-phosphate ⇌ D-Xylulose5-phosphate  (cytosol)
   Genes: NZ_CP004387_1_3340496_3339825

2. D-Fructose 6-phosphate:D-glyceraldehyde-3-phosphate glycolaldehyde transferase, EC 2.2.1.1
   D-fructose-6-phosphate + Glyceraldehyde3-phosphate ⇌ D-Xylulose5-phosphate + D-Erythrose4-phosphate  (cytosol)
   Genes: NZ_CP004387_1_176378_178381

3. Sedoheptulose-7-phosphate:D-glyceraldehyde-3-phosphate glycolaldehyde transferase, EC 2.2.1.1
   Glyceraldehyde3-phosphate + Sedoheptulose7-phosphate ⇌ ribose-5-phosphate + D-Xylulose5-phosphate  (cytosol)
   Genes: NZ_CP004387_1_176378_178381

4. sedoheptulose-7-phosphate:D-glyceraldehyde-3-phosphate glycolaldehydetransferase, EC 2.2.1.1
   ribose-5-phosphate + Aminofructose 6-phosphate ⇌ Sedoheptulose7-phosphate + Iminoerythrose 4-phosphate  (cytosol)
   Genes: NZ_CP004387_1_176378_178381

5. D-Sedoheptulose-7-phosphate:thiamin diphosphate glycolaldehydetransferase, EC 2.2.1.1
   TPP + Sedoheptulose7-phosphate ⇌ ribose-5-phosphate + 2-(1,2-Dihydroxyethyl)-TPP  (cytosol)
   Genes: NZ_CP004387_1_176378_178381

6. D-xylulose-5-phosphate:thiamin diphosphate glycolaldehydetransferase, EC 2.2.1.1
   TPP + D-Xylulose5-phosphate ⇌ Glyceraldehyde3-phosphate + 2-(1,2-Dihydroxyethyl)-TPP  (cytosol)
   Genes: NZ_CP004387_1_176378_178381

7. Sedoheptulose-7-phosphate:D-glyceraldehyde-3-phosphate glycolaldehyde transferase, EC 2.2.1.1
   Glyceraldehyde3-phosphate + Sedoheptulose7-phosphate ⇌ D-Xylulose5-phosphate + alpha-D-Ribose 5-phosphate  (cytosol)
   Genes: NZ_CP004387_1_176378_178381

8. beta-D-Fructose 6-phosphate:D-glyceraldehyde-3-phosphate glycolaldehyde transferase, EC 2.2.1.1
   Glyceraldehyde3-phosphate + 6-O-phosphonato-beta-D-fructofuranose ⇌ D-Xylulose5-phosphate + D-Erythrose4-phosphate  (cytosol)
   Genes: NZ_CP004387_1_176378_178381

9. sedoheptulose-7-phosphate:D-glyceraldehyde-3-phosphate glycolaldehydetransferase, EC 2.2.1.1
   Aminofructose 6-phosphate + alpha-D-Ribose 5-phosphate ⇌ Sedoheptulose7-phosphate + Iminoerythrose 4-phosphate  (cytosol)
   Genes: NZ_CP004387_1_176378_178381

10. D-Sedoheptulose-7-phosphate:thiamin diphosphate glycolaldehydetransferase, EC 2.2.1.1
   TPP + Sedoheptulose7-phosphate ⇌ 2-(1,2-Dihydroxyethyl)-TPP + alpha-D-Ribose 5-phosphate  (cytosol)
   Genes: NZ_CP004387_1_176378_178381

11. Ribulose Phosphate 3 Epimerase, EC 5.1.3.1
   L-ribulose-5-phosphate ⇌ L-Xylulose 5-phosphate  (cytosol)
   Genes: NZ_CP004387_1_3340496_3339825

Genes: NZ_CP004387_1_176378_178381, NZ_CP004387_1_3340496_3339825

Subsystem: pentose phosphate pathway (partial)